2015_08_04_model (marichards/methanococcus), a genome-scale metabolic model of an organism or community that the file does not name: subsystems with one or two reactions

1. 4-Carboxymuconolactone carboxy-lyase, EC 4.1.1.44
   H + 4-Carboxymuconolactone -> 3-oxoadipate-enol-lactone + CO2  (cytosol)
   Genes: mmp0807 or mmp0486
Subsystem: Protocatechuate branch of beta-ketoadipate pathway

1. (S)-malate:NAD+ oxidoreductase, EC 1.1.1.37
   H + Oxaloacetate + NADH -> L-Malate + NAD  (cytosol)
   Genes: mmp0645
Subsystem: Glyoxylate Bypass

1. L-Lysine 2,3-aminomutase, EC 5.4.3.2
   L-Lysine <-> L-beta-Lysine  (cytosol)
   Genes: mmp0861
Subsystem: Lysine Degradation

1. 3-Phospho-D-glycerate:NAD+ 2-oxidoreductase, EC 1.1.1.95
   NAD + 3-Phosphoglycerate <-> H + NADH + 3-Phosphonooxypyruvate  (cytosol)
   Genes: mmp1588 or mmp0870
Subsystem: Serine Biosynthesis

1. S-Adenosyl-L-methionine carboxy-lyase, EC 4.1.1.50
   H + S-Adenosyl-L-methionine -> CO2 + S-Adenosylmethioninamine  (cytosol)
   Genes: mmp1583
2. S-Adenosylmethioninamine:putrescine 3-aminopropyltransferase, EC 2.5.1.16
   Putrescine + S-Adenosylmethioninamine -> H + 5-Methylthioadenosine + Spermidine  (cytosol)
   Genes: mmp1584
Subsystem: Polyamine Metabolism

1. ATP:selenide, water phosphotransferase, EC 2.7.9.3
   H2O + ATP + Selenide <-> 2 H + Phosphate + AMP + Selenophosphate  (cytosol)
   Genes: mmp1723
Subsystem: Selenocysteine Metabolism

1. Cytosine aminohydrolase, EC 3.5.4.1
   H + H2O + Cytosine -> NH3 + Uracil  (cytosol)
   Genes: mmp0869
Subsystem: Creatine and Creatinine Degradation

1. Protein biosynthesis
   -> Protein_biosynthesis  (cytosol)
   Genes: mmp1060 and mmp0326 and mmp0946 and mmp0575 and mmp0397 and mmp1592 and mmp1255 and mmp1011 and mmp1026 and mmp1474 and mmp0697 and mmp1510 and mmp0263 and mmp1614 and mmp0584 and mmp1496 and mmp0414 and mmp1616
Subsystem: Ribosome LSU (Bacteria)

1. O-Phospho-L-homoserine phospho-lyase (adding water), EC 4.2.3.1, 4.2.99.2
   H2O + O-Phospho-L-homoserine -> H + L-Threonine + Phosphate  (cytosol)
   Genes: mmp0135
2. O-Phospho-4-hydroxy-L-threonine phospho-lyase (adding water), EC 4.2.3.1
   H2O + 4-Phosphonooxy-threonine -> H + Phosphate + 4-Hydroxy-L-threonine  (cytosol)
   Genes: mmp0135
Subsystem: Threonine and Homoserine Biosynthesis

1. 2-Acetolactate carboxy-lyase, EC 4.1.1.5
   H + ALCTT -> CO2 + ACTN  (cytosol)
   Genes: mmp0613
Subsystem: Acetoin, Butanediol Metabolism

1. L-Glutamine:D-fructose-6-phosphate aminotransferase (hexose, EC 2.6.1.16
   D-fructose-6-phosphate + L-Glutamine <-> L-Glutamate + D-Glucosamine_phosphate  (cytosol)
   Genes: mmp1680
Subsystem: Formaldehyde Assimilation: Ribulose Monophosphate Pathway

1. DNA replication
   -> DNA_replication  (cytosol)
   Genes: (mmp0402 or mmp1397) and mmp1516 and mmp0594 and mmp0956 and mmp1286 and mmp0970
Subsystem: DNA-Replication

1. L-Alanine racemase, EC 5.1.1.1
   L-Alanine <-> D-Alanine  (cytosol)
   Genes: mmp1512
Subsystem: Alanine Biosynthesis

1. Sedoheptulose-7-phosphate:D-glyceraldehyde-3-phosphate, EC 2.2.1.2
   Sedoheptulose7-phosphate + Glyceraldehyde3-phosphate <-> D-fructose-6-phosphate + D-Erythrose4-phosphate  (cytosol)
   Genes: mmp1308
Subsystem: Folate Biosynthesis; Pentose Phosphate Pathway

1. UDP-N-acetyl-D-glucosamine 4-epimerase, EC 5.1.3.7
   UDP-N-acetylglucosamine <-> UDP-N-acetyl-D-galactosamine  (cytosol)
   Genes: mmp1090
2. UDPglucose 4-epimerase, EC 5.1.3.2
   UDP-glucose <-> UDP-galactose  (cytosol)
   Genes: mmp1090
Subsystem: N-Linked Glycosylation in Bacteria

1. 2-Acetolactate methylmutase, EC 5.4.99.3, 1.1.1.86
   ALCTT <-> 2-Oxo-3-hydroxyisovalerate  (cytosol)
   Genes: mmp0654
Subsystem: Valine, Leucine, and Isoleucine Biosynthesis

1. L-Aspartate:2-oxoglutarate aminotransferase, EC 2.6.1.57, 2.6.1.78
   Oxaloacetate + Pretyrosine <-> L-Aspartate + Prephenate  (cytosol)
   Genes: mmp1072 or mmp1527
2. Prephenate hydro-lyase (decarboxylating), EC 4.2.1.51, 4.2.1.91
   H + Prephenate -> CO2 + H2O + Phenylpyruvate  (cytosol)
   Genes: mmp1528
Subsystem: Phenylalanine and Tyrosine Branches from Chorismate

1. rxn05144
   L-Glutamine + Glyceraldehyde3-phosphate + D-Ribulose5-phosphate -> 2 H + 3 H2O + Phosphate + L-Glutamate + Pyridoxal_phosphate  (cytosol)
   Genes: mmp0103 or mmp1656
Subsystem: Pyridoxin(Vitamin B6) Biosynthesis

1. Acetoacetate:CoA ligase (AMP-forming), EC 6.2.1.16
   H + CoA + ATP + Acetoacetate -> PPi + AMP + Acetoacetyl-CoA  (cytosol)
   Genes: mmp0566
2. Acetyl-CoA:acetyl-CoA C-acetyltransferase, EC 2.3.1.16, 2.3.1.9
   2 Acetyl-CoA -> CoA + Acetoacetyl-CoA  (cytosol)
   Genes: mmp1212
Subsystem: Branched Chain Amino Acid Degradation Regulons

1. Uracil hydro-lyase (adding D-ribose 5-phosphate), EC 4.2.1.70
   ribose-5-phosphate + Uracil -> H2O + Pseudouridine_5'-phosphate  (cytosol)
   Genes: mmp0268
Subsystem: tRNA Modification (Bacteria); rRNA Modification (Bacteria)

1. hydrogen peroxide reductase (thioredoxin), EC 1.11.1.-
   Reduced thioredoxin + H2O2 -> Oxidized thioredoxin + 2 H2O  (cytosol)
   Genes: mmp1635 or mmp0958
Subsystem: Glycine Reductase, Sarcosine Reductase, and Betaine Reductase

1. (S)-2-Aceto-2-hydroxybutanoate pyruvate-lyase (carboxylating), EC 2.2.1.6
   2-Hydroxyethyl-ThPP + 2-Oxobutyrate <-> 2-Aceto-2-hydroxybutanoate + TPP  (cytosol)
   Genes: mmp0651 and mmp0650
Subsystem: Branched Chain Amino Acid Biosynthesis; Acetoin, Butanediol Metabolism

1. RNA transcription
   -> RNA_transcription  (cytosol)
   Genes: mmp1526 and mmp0323
Subsystem: tRNA Modification (Bacteria)

1. reduced ferredoxin:dinitrogen oxidoreductase (ATP-hydrolysing), EC 1.18.6.1
   16 H2O + 16 ATP + 4 Reducedferredoxin + N2 -> 6 H + 16 Phosphate + 16 ADP + 2 NH3 + 4 Oxidizedferredoxin + H2  (cytosol)
   Genes: mmp0853 and mmp0856 and mmp0857 and mmp0858 and mmp0859 and mmp0860
Subsystem: Nitrogen Fixation

1. pyruvate:thiamin diphosphate acetaldehydetransferase, EC 1.2.4.1, 2.2.1.6, 4.1.1.1
   H + Pyruvate + TPP -> CO2 + 2-Hydroxyethyl-ThPP  (cytosol)
   Genes: mmp0651 and mmp0650
Subsystem: Methionine Degradation

1. L-Alanine:NAD+ oxidoreductase (deaminating), EC 1.4.1.1
   H2O + L-Alanine + NAD <-> H + NADH + NH3 + Pyruvate  (cytosol)
   Genes: mmp1513
Subsystem: Pyruvate Alanine Serine Interconversions

1. 6-Carboxyhexanoyl-CoA:L-alanine C-carboxyhexanoyltransferase, EC 2.3.1.47
   H + L-Alanine + Pimeloyl-CoA -> CO2 + CoA + 8-Amino-7-oxononanoate  (cytosol)
   Genes: mmp1574
Subsystem: Sphingolipid Biosynthesis; Biotin Biosynthesis

1. ATP:D-ribose-5-phosphate pyrophosphotransferase, EC 2.7.6.1
   ATP + ribose-5-phosphate <-> AMP + PRPP  (cytosol)
   Genes: mmp0410
Subsystem: Pentose Phosphate Pathway; De Novo Purine Biosynthesis

1. Pyruvate Oxidoreductase, EC 1.2.7.1
   H + CO2 + Acetyl-CoA + Reducedferredoxin <-> CoA + Oxidizedferredoxin + Pyruvate  (cytosol)
   Genes: mmp1504 and mmp1502 and mmp1505 and mmp1507 and mmp1503 and mmp1506
Subsystem: Pyruvate:Ferredoxin Oxidoreductase

1. UDPglucose:NAD+ oxidoreductase, EC 1.1.1.22
   H2O + 2 NAD + UDP-glucose <-> 3 H + 2 NADH + UDPglucuronate  (cytosol)
   Genes: mmp0706
Subsystem: Sucrose Metabolism; Teichuronic Acid Biosynthesis

1. L-Glutamate:tRNA(Glu) ligase (AMP-forming), EC 6.1.1.17, 6.1.1.24
   H + ATP + L-Glutamate + tRNA-Glu -> PPi + AMP + L-Glutamyl-tRNA-Glu  (cytosol)
   Genes: mmp1011
Subsystem: tRNA Aminoacylation; Heme and Siroheme Biosynthesis

1. AMP:pyrophosphate phosphoribosyltransferase, EC 2.4.2.7, 2.4.2.8
   Adenine + PRPP -> PPi + AMP  (cytosol)
   Genes: mmp0660 or mmp0145
Subsystem: cAMP Signaling in Bacteria; Purine Conversions

1. chorismate:L-glutamine aminotransferase, EC 2.6.1.85
   L-Glutamine + Chorismate <-> L-Glutamate + ADC  (cytosol)
   Genes: mmp1005
Subsystem: Folate Biosynthesis; Tryptophan Synthesis

1. L-Fuculose-1-phosphate lactaldehyde-lyase, EC 4.1.2.17
   L-Fuculose1-phosphate <-> Glycerone-phosphate + L-Lactaldehyde  (cytosol)
   Genes: mmp1187
Subsystem: L-Fucose Utilization

1. Palmitate:CoA ligase (AMP-forming), EC 6.2.1.3
   H + CoA + ATP + Palmitate -> PPi + AMP + Palmitoyl-CoA  (cytosol)
   Genes: mmp0566
Subsystem: HMG CoA Synthesis

1. IMP:L-aspartate ligase (GDP-forming), EC 6.3.4.4
   L-Aspartate + GTP + IMP -> 2 H + Phosphate + Adenylosuccinate + GDP  (cytosol)
   Genes: mmp1432
Subsystem: Histidine Biosynthesis; Purine Conversions

1. ATP pyrophosphate-lyase (cyclizing), EC 4.6.1.1
   ATP -> PPi + cAMP  (cytosol)
   Genes: mmp1064 or mmp1120
Subsystem: cAMP Signaling in Bacteria

1. S-Adenosyl-L-homocysteine hydrolase, EC 3.3.1.1
   H2O + S-Adenosyl-homocysteine <-> Homocysteine + Adenosine  (cytosol)
   Genes: mmp0920
Subsystem: Methionine Biosynthesis/Degradation

1. ATP:L-aspartate 4-phosphotransferase, EC 2.7.2.4
   H + ATP + L-Aspartate <-> ADP + 4-Phospho-L-aspartate  (cytosol)
   Genes: mmp1017
Subsystem: Lysine Biosynthesis DAP Pathway; Threonine and Homoserine Biosynthesis

1. 2-Acetolactate pyruvate-lyase (carboxylating), EC 2.2.1.6
   ALCTT + TPP <-> Pyruvate + 2-Hydroxyethyl-ThPP  (cytosol)
   Genes: mmp0651 and mmp0650
Subsystem: Branched Chain Amino Acid Synthesis; Acetoin, Butanediol Metabolism

1. Undecaprenyl-diphospho-N-acetylmuramoyl-(N-acetylglucosamine)-, EC 6.3.1.2
   ATP + NH3 + Undecaprenyl-diphospho-N-acetylmuramoyl-N-acetylglucosamine-L-alanyl-D-glutamyl-L-lysyl-D-alanyl-D-alanine -> H + Phosphate + ADP + Undecaprenyl-diphospho-N-acetylmuramoyl-N-acetylglucosamine-L-alanyl-D-glutaminyl-L-lysyl-D-alanyl-D-alanine  (cytosol)
   Genes: mmp1206
Subsystem: Peptidoglycan Biosynthesis; Amino Acid Biosynthesis

1. 2-Phospho-D-glycerate 2,3-phosphomutase, EC 5.4.2.1, 5.4.2.4
   2-Phospho-D-glycerate <-> 3-Phosphoglycerate  (cytosol)
   Genes: mmp0598 or mmp1439 or mmp0112
Subsystem: Glycolysis and Gluconeogenesis; Theronine and Homoserine Biosynthesis

1. cpd00155 phosphorylase, EC 2.4.1.1
   H + Phosphate + Glycogen <-> Glucose-1-phosphate + glycogenn-1  (cytosol)
   Genes: mmp1220
Subsystem: Glycogen Metabolism

1. TRDR, EC 1.6.4.5, 1.8.1.9
   H + Oxidized thioredoxin + NADPH <-> Reduced thioredoxin + NADP  (cytosol)
   Genes: mmp0959
Subsystem: Thioredoxin-disulfide Reductase; Pyrimidine Conversions

1. UTP:alpha-D-glucose-1-phosphate uridylyltransferase, EC 2.7.7.9
   UTP + Glucose-1-phosphate <-> PPi + UDP-glucose  (cytosol)
   Genes: mmp1091
Subsystem: Sucrose Metabolism

1. L-methionine:oxidized-thioredoxin S-oxidoreductase, EC 1.8.4.13, 1.8.4.14
   Oxidized thioredoxin + L-Methionine + H2O <-> Reduced thioredoxin + L-Methionine_S-oxide  (cytosol)
   Genes: mmp0848
Subsystem: Peptide Methionine Sufoxide Reductase

1. L-Aspartate-4-semialdehyde:NADP+ oxidoreductase (phosphorylating), EC 1.2.1.11
   NADPH + 4-Phospho-L-aspartate -> NADP + Phosphate + L-Aspartate4-semialdehyde  (cytosol)
   Genes: mmp1391
Subsystem: Lysine Biosynthesis; Threonine and Homoserine Biosynthesis

1. dihydrolipoylprotein:NAD+ oxidoreductase, EC 1.8.1.4
   NAD + Dihydrolipolprotein <-> H + NADH + Lipoylprotein  (cytosol)
   Genes: mmp1332
Subsystem: Glycine and Serine Utilization

1. Farnesyl diphosphate:Isopentenyl diphosphate farnesyl transferase, EC 2.5.1.-
   Isopentenyldiphosphate + Farnesyldiphosphate -> PPi + trans_trans_cis-Geranylgeranyl_diphosphate  (cytosol)
   Genes: mmp1345
Subsystem: Isoprenoid Biosynthesis

1. D-Mannose 6-phosphate 1,6-phosphomutase, EC 5.4.2.8
   D-mannose-6-phosphate <-> D-Mannose1-phosphate  (cytosol)
   Genes: mmp1372 or mmp1077
Subsystem: Mannose Metabolism

1. Succinate:(acceptor) oxidoreductase, EC 1.3.99.1
   Fumarate + FADH2 -> Succinate + FAD  (cytosol)
   Genes: mmp1277 and mmp1067
Subsystem: Succinate Dehydrogenase

1. Precorrin 8X 11,12-methylmutase, EC 5.4.1.2
   H + Precorrin_8 <-> Hydrogenobyrinate  (cytosol)
   Genes: mmp0330
Subsystem: Coenzyme B12 Synthesis

1. L-O-Phosphoserine phosphohydrolase, EC 3.1.3.3
   H2O + phosphoserine -> H + Phosphate + L-Serine  (cytosol)
   Genes: mmp0542 or mmp0541
Subsystem: Glycine and Serine Utilization; Serine Biosynthesis

1. Pyrophosphate phosphohydrolase, EC 3.6.1.1
   H2O + PPi -> 2 H + 2 Phosphate  (cytosol)
   Genes: mmp0219
Subsystem: HPr Catabolite Repression System

1. Agmatine amidinohydrolase, EC 3.5.3.11
   H2O + Agmatine -> Putrescine + Urea  (cytosol)
   Genes: mmp1585
Subsystem: Polyamine Metabnolism; Arginine and Ornithine Degradation

1. ATP phosphohydrolase (protein-secreting), EC 3.6.1.3, 3.6.1.5, 3.6.1.8, 3.6.1.15, 3.6.3.1, 3.6.3.2, 3.6.3.3, 3.6.3.4, 3.6.3.5, 3.6.3.6, 3.6.3.7, 3.6.3.8, 3.6.3.9, 3.6.3.10, 3.6.3.11, 3.6.3.12, 3.6.3.14, 3.6.3.15, 3.6.3.16, 3.6.3.17, 3.6.3.18, 3.6.3.19, 3.6.3.20, 3.6.3.21, 3.6.3.22, 3.6.3.23, 3.6.3.24, 3.6.3.25, 3.6.3.26, 3.6.3.27, 3.6.3.28, 3.6.3.29, 3.6.3.30, 3.6.3.31, 3.6.3.32, 3.6.3.33, 3.6.3.34, 3.6.3.35, 3.6.3.36, 3.6.3.37, 3.6.3.38, 3.6.3.39, 3.6.3.40, 3.6.3.41, 3.6.3.42, 3.6.3.43, 3.6.3.44, 3.6.3.46, 3.6.3.47, 3.6.3.48, 3.6.3.49, 3.6.3.50, 3.6.3.51, 3.6.3.52, 3.6.3.53, 3.6.4.1, 3.6.4.2, 3.6.4.3, 3.6.4.4, 3.6.4.5, 3.6.4.6, 3.6.4.7, 3.6.4.8, 3.6.4.9, 3.6.4.10, 3.6.4.11, 3.6.1.-
   H2O + ATP -> H + Phosphate + ADP  (cytosol)
Subsystem: Non-Growth Associated Maintenance

1. Octaprenyl-hydroxybenzoate decarboxylase, EC 4.1.1.-
   H + 3-Octaprenyl-4-hydroxybenzoate -> CO2 + 2-Octaprenylphenol  (cytosol)
   Genes: mmp1288 and mmp1552
Subsystem: Hydroxyaromatic Decarboxylase Family

1. hydrogen-sulfide:NADP+ oxidoreductase, EC 1.8.1.2, 1.8.2.2
   4 H + Sulfite + 3 NADPH -> 3 H2O + 3 NADP + H2S  (cytosol)
   Genes: mmp0078
2. ATP:sulfate adenylyltransferase, EC 2.7.7.4
   H + ATP + Sulfate -> PPi + APS  (cytosol)
   Genes: mmp0941
Subsystem: Sulfate Assimilation

1. dTTP:alpha-D-glucose-1-phosphate thymidylyltransferase, EC 2.7.7.24, 2.7.7.33
   TTP + Glucose-1-phosphate -> PPi + dTDPglucose  (cytosol)
   Genes: mmp1076
2. dTDPglucose 4,6-hydro-lyase, EC 4.2.1.46
   dTDPglucose -> H2O + dTDP-4-oxo-6-deoxy-D-glucose  (cytosol)
   Genes: mmp1090
Subsystem: dTDP-Rhamnose Synthesis

1. 3-Phosphoserine:2-oxoglutarate aminotransferase, EC 2.6.1.52
   3-Phosphonooxypyruvate + L-Glutamate -> 2-Oxoglutarate + phosphoserine  (cytosol)
   Genes: mmp0391
Subsystem: Glycine and Serine Utilization; Serine Biosynthesis; Pyridoxin Biosynthesis

1. glutathione hydralase (periplasmic), EC 2.3.2.2, 3.4.11.4
   H2O + GSH -> L-Glutamate + Cys-Gly  (cytosol)
Subsystem: Glutathione: Biosynthesis and gamma-Glutamyl Cycle

1. Chorismate pyruvatemutase, EC 5.4.99.5
   Chorismate -> Prephenate  (cytosol)
Subsystem: Chorismate Synthesis; Phenylalanine Synthesis

1. Carbonic acid hydro-lyase, EC 4.2.1.1
   CO2 + H2O -> H + H2CO3  (cytosol)
   Genes: mmp1299 or mmp0049
Subsystem: CO2 Uptake, Carboxysome

1. D-glycero-D-manno-heptose 1,7-bisphosphate phosphatase, EC 3.1.-.-
   H2O + D-Glycero-D-manno-heptose1-7-bisphosphate -> H + Phosphate + D-Glycero-D-manno-heptose1-phosphate  (cytosol)
   Genes: mmp0359 and mmp1170 and mmp0590
Subsystem: LOS Core Oligosaccharide Biosynthesis

1. L-Threonine:NAD+ oxidoreductase, EC 1.1.1.103
   L-Threonine + NAD -> H + NADH + L-2-Amino-acetoacetate  (cytosol)
2. L-Threonine acetaldehyde-lyase, EC 4.1.2.5
   L-Threonine -> Glycine + Acetaldehyde  (cytosol)
Subsystem: Threonine Degradation; Glycine Biosynthesis

1. Adenosine 3',5'-bisphosphate 3'(2')-phosphohydrolase, EC 3.1.3.7
   H2O + Adenosine_3-5-bisphosphate -> H + Phosphate + AMP  (cytosol)
Subsystem: Inorganic Sulfur Assimilation

1. Succinyl-CoA:glycine C-succinyl-transferase(decarboxylating), EC 2.3.1.29, 2.3.1.37
   CoA + L-2-Amino-acetoacetate -> Acetyl-CoA + Glycine  (cytosol)
   Genes: mmp1574
Subsystem: Glycine and Serine Utilization; Threonine Degradation; Glycine Biosynthesis

1. (R)-3-Hydroxytetradecanoly-[acyl-carrier-protein]:UDP-N-acetyl-, EC 2.3.1.129
   UDP-N-acetylglucosamine + HMA -> ACP + UDP-3-O-beta-hydroxymyristoyl-N-acetylglucosamine  (cytosol)
   Genes: mmp0350
2. D-Arabinose-5-phosphate ketol-isomerase, EC 5.3.1.13
   D-Ribulose5-phosphate -> D-Arabinose5-phosphate  (cytosol)
   Genes: mmp1016
Subsystem: KDO2-Lipid A Biosynthesis

1. L-Ornithine carboxy-lyase, EC 4.1.1.17
   H + Ornithine -> CO2 + Putrescine  (cytosol)
Subsystem: Polyamine Metabolism; Arginine and Ornithine Degradation

1. glutathione:NADP+ oxidoreductase, EC 1.6.4.2, 1.8.1.7
   H + NADPH + Oxidized_glutathione -> NADP + 2 GSH  (cytosol)
   Genes: mmp1332
Subsystem: Glutathione: Redox Cycle

1. glucosyltransferase I (LPS core synthesis), EC 2.4.1.-
   UDP-glucose + inner_core_oligosaccharide_lipid_A -> UDP + glucosyl-inner_core_oligosaccharide_lipid_A  (cytosol)
   Genes: mmp1293
Subsystem: LOS core oligosaccharide biosynthesis

1. Phospholipase A1 (phosphatidate, n-C18:0) (periplasm), EC 3.1.1.32
   H + Octadecanoate (n-C18:0) + 2-octadecanoyl-sn-glycerol_3-phosphate -> H2O + 1_2-dioctadecanoyl-sn-glycerol_3-phosphate  (cytosol)
   Genes: mmp0276
Subsystem: Triacylglycerol Metabolism

1. Adenosylcobalamin 5'-phosphate synthase, EC 2.7.8.26
   Adenosylcobinamide-GDP + alpha-Ribazole -> GMP + Calomide  (cytosol)
   Genes: mmp0938
Subsystem: Coenzyme B12 Biosynthesis; Heme and Siroheme Biosynthesis

1. L-Ornithine ammonia-lyase(cyclizing), EC 4.3.1.12
   Ornithine -> H + NH3 + L-Proline  (cytosol)
Subsystem: Threonine Degradation; Arginine and Ornithine Degradation

1. L-Glutamate:L-cysteine gamma-ligase (ADP-forming), EC 6.3.2.2
   ATP + L-Glutamate + L-Cysteine -> H + Phosphate + ADP + gamma-Glutamylcysteine  (cytosol)
   Genes: mmp0437
2. gamma-L-Glutamyl-L-cysteine:glycine ligase (ADP-forming), EC 6.3.2.3
   ATP + Glycine + gamma-Glutamylcysteine -> H + Phosphate + ADP + GSH  (cytosol)
   Genes: mmp1600
Subsystem: Glutathione Biosynthesis

1. Pyruvate:carbon-dioxide ligase (ADP-forming), EC 6.4.1.1
   ATP + H2CO3 + Pyruvate -> H + Phosphate + Oxaloacetate + ADP  (cytosol)
   Genes: mmp0340 and mmp0341
Subsystem: Pyruvate Metabolism I: Anaplerotic Reactions, PEP

1. APSPTi, EC 1.8.4.10
   Reduced thioredoxin + APS -> Oxidized thioredoxin + Sulfite + AMP  (cytosol)
   Genes: mmp1681
Subsystem: Cysteine Biosynthesis

1. Acetyl-CoA:formate C-acetyltransferase, EC 2.3.1.54
   CoA + Pyruvate -> Acetyl-CoA + Formate  (cytosol)
   Genes: mmp0580
Subsystem: Formate Hydrogenase

1. ADP:D-glucose 6-phosphotransferase, EC 2.7.1.147
   ADP + (2R,3S,4R,5R)-2,3,4,5,6-pentahydroxyhexanal <-> D-glucose-6-phosphate + AMP  (cytosol)
   Genes: mmp1296
2. ADP:D-fructose-6-phosphate 1-phosphotransferase, EC 2.7.1.146
   ADP + D-fructose-6-phosphate <-> D-fructose-1_6-bisphosphate + AMP  (cytosol)
   Genes: mmp1296
Subsystem: Glycolysis

1. Arginine carboxy-lyase, EC 4.1.1.19
   H + L-Arginine -> CO2 + Agmatine  (cytosol)
   Genes: mmp1582
Subsystem: Arginine and Ornithine Degradation

1. acetaldehyde:NAD+ oxidoreductase (CoA-acetylating), EC 1.2.1.10
   CoA + NAD + Acetaldehyde <-> H + Acetyl-CoA + NADH  (cytosol)
   Genes: mmp1423
Subsystem: Tryptophan Catabolism; Pyruvate Metabolism II: Acetyl-CoA, Acetogenesis from Pyruvate

1. Dsr-LP
   3 H2O + NAD + H2S -> 2 H + Sulfite + NADH + 2 H2  (cytosol)
Subsystem: Sulfur Assimilation

1. glycolaldehyde:NAD+ oxidoreductase, EC 1.2.1.21
   H2O + NAD + Glycolaldehyde <-> 2 H + NADH + Glycolate  (cytosol)
2. Glycolate:NAD+ oxidoreductase, EC 1.1.1.26, 1.1.1.29
   NAD + Glycolate <-> H + NADH + Glyoxalate  (cytosol)
Subsystem: Glycolate, Glyoxylate Interconversions

1. L-Alanine:glyoxylate aminotransferase, EC 2.6.1.44
   L-Alanine + Glyoxalate <-> Glycine + Pyruvate  (cytosol)
Subsystem: Serine-Glyoxylate Cycle